AGORA2 Salmonella enterica subsp enterica serovar Agona str 39 O 03: Beta-alanine metabolism
Organism: Salmonella enterica subsp enterica serovar Agona str 39 O 03
8 reactions and 17 genes.

1. Aminobutyraldehyde Dehydrogenase, EC 1.2.1.-, 1.2.1.19, 1.2.1.3
   4-Aminobutanal + H2O + NAD+ → 4-Aminobutanoate + 2 H+ + NADH  (cytosol)
   Genes: (WP_000183988.1 or SA39_RS20360 or WP_000985847.1 or WP_001075642.1 or WP_000153505.1) or SA39_RS02430 or (WP_001289141.1 or WP_000799940.1 or SA39_RS22315)
   Rhea 19108; KEGG R02549; MetaNetX MNXR95191

2. 4-Aminobutyraldehyde:nad[c]+ oxidoreductase, EC 1.2.1.3
   4-Aminobutanal + H2O + NADP+ ⇌ 4-Aminobutanoate + 2 H+ + NADPH  (cytosol)
   Genes: WP_000183988.1 or SA39_RS20360 or WP_001075642.1 or WP_000985847.1 or WP_000153505.1
   MetaNetX MNXR14923

3. Aspartate 1-Decarboxylase, EC 4.1.1.11, 4.1.1.15
   L-aspartate + H+ → beta-alanine + CO2  (cytosol)
   Genes: 1265647.3.808.peg
   Rhea 19500; KEGG R00489; MetaNetX MNXR96077

4. beta-Alanyl-N(pai)-methyl-L-histidine hydrolase
   Anserine + H2O ⇌ 3-Methylhistidine + beta-alanine  (cytosol)
   Genes: WP_000444529.1

5. N-(D-1-carboxyethyl)-beta-alanine:NAD+ oxidoreductase(beta-alanine-forming)
   beta-Alanopine + H2O + NAD+ ⇌ beta-alanine + H+ + NADH + Pyruvate  (cytosol)
   Genes: SA39_RS16440 or WP_000624379.1

6. N-Acetyl-beta-alanine amidohydrolase
   H2O + N-Acetyl-beta-alanine ⇌ Acetate + beta-alanine  (cytosol)
   Genes: WP_000271186.1 or SA39_RS23490

7. beta-Alanyl-CoA cmmonia-lyase
   beta-Alanyl-CoA ⇌ H+ + Ammonium + acryloyl-CoA(4-)  (cytosol)
   Genes: SA39_RS12435 or WP_001230059.1

8. Beta-Aminopropion Aldehyde:NAD+ Oxidoreductase
   beta-Aminopropion aldehyde + H2O + NAD+ → beta-alanine + 2 H+ + NADH  (cytosol)
   Genes: WP_000183988.1 or SA39_RS20360 or WP_000985847.1 or WP_001075642.1 or WP_000153505.1
   MetaNetX MNXR95891

Genes: WP_000183988.1, SA39_RS20360, WP_000985847.1, WP_001075642.1, WP_000153505.1, SA39_RS02430, WP_001289141.1, WP_000799940.1, SA39_RS22315, 1265647.3.808.peg, SA39_RS12435, WP_001230059.1, WP_000444529.1, SA39_RS16440, WP_000624379.1, WP_000271186.1, SA39_RS23490